AGORA2 Escherichia coli KTE132: Cell wall biosynthesis
Organism: Escherichia coli KTE132
39 reactions and 37 genes.

reaction | equation | compartment | EC | gene rule | PMID
CDPEAS: R07384 | CMP + 2 H+ + Plasmenylethanolamine <=> 1-Alkenyl-2-acylglycerol + CDP-ethanolamine(1-) | cytosol | - | A1YI_RS21180 or WP_000964131.1 | -
ETHAAL: Ethanolamine ammonia-lyase | Ethanolamine => Acetaldehyde + Ammonium | cytosol | 4.3.1.7 | (A1YI_RS08235 or WP_000769961.1) or (A1YI_RS08240 or A1YI_RS27630) or (A1YI_RS15820 or WP_000423742.1) | -
ETHAP: Ethanolamine phosphorylase | Ethanolamine + phosphate => (2-Aminoethyl)phosphonate + Hydrogen peroxide | cytosol | 4.99.1.- | A1YI_RS03125 | -
G1PACT: glucosamine-1-phosphate N-acetyltransferase | Acetyl-CoA + D-Glucosamine 1-phosphate => N-Acetyl-D-glucosamine 1-phosphate + CoA + H+ | cytosol | 2.3.1.157 | 1182716.3.4868_5_4.peg | -
GLNSP1: glutamine synthetase (uaaAgld) | ATP + Ammonium + Undecaprenyl-diphospho-N-acetylmuramoyl-(N-acetylglucosamine)-L-alanyl-D-glutamyl-L-lysyl-D-alanyl-D-alanine => ADP + H+ + phosphate + Undecaprenyl-diphospho-N-acetylmuramoyl-(N-acetylglucosamine)-L-alanyl-D-glutaminyl-L-lysyl-D-alanyl-D-alanine | cytosol | 6.3.1.2 | A1YI_RS00530 | -
HBCD: 3-hydroxybutyryl-CoA dehydrogenase | 3-hydroxyadipyl-CoA + NAD+ => 2 H+ + NADH + 3-Oxoadipyl-CoA | cytosol | 1.1.1.157 | - | -
HDG3PACT: Hexadecanoyl(palmitoyl)-glycerol-3-phosphate O-acyltransferase | Glycerol 3-phosphate + fa6coa,Iso-C16:0 CoA Isohexadecanoyl-CoA <=> 1-hexadecanoyl-sn-glycerol 3-phosphate + CoA | cytosol | - | (A1YI_RS23635 or WP_001272796.1) or (A1YI_RS16025 and A1YI_RS04655) | -
PGAMT: phosphoglucosamine mutase | D-Glucosamine 1-phosphate <=> D-Glucosamine 6-phosphate | cytosol | 5.4.2.10 | 1182716.3.4247_3.peg | -
SGAT: Stearoyl-glycerol-3-phosphate O-acyltransferase | Glycerol 3-phosphate + Stearoyl-CoA (n-C18:0CoA) => 1-octadecanoyl-sn-glycerol 3-phosphate + CoA | cytosol | - | (WP_001272796.1 or A1YI_RS23635) or (A1YI_RS16025 and A1YI_RS04655) | -
TDG3PACT: Tetradecanoyl-CoA(myristoyl)-glycerol-3-phosphate O-acyltransferase | Glycerol 3-phosphate + Tetradecanoyl-CoA (n-C14:0CoA) <=> 1-tetradecanoyl-sn-glycerol 3-phosphate + CoA | cytosol | - | (A1YI_RS23635 or WP_001272796.1) or (A1YI_RS16025 and A1YI_RS04655) | -
TDPAGTA: dTDP-4-amino-4,6-dideoxy-D-glucose transaminase | dTDP-4-dehydro-6-deoxy-alpha-D-glucose(2-) + L-glutamate => 2-Oxoglutarate + dTDP-4-amino-4,6-dideoxy-D-galactose | cytosol | 2.6.1.59 | A1YI_RS00920 | -
TDPADGAT: dTDP-4-amino-4,6-dideoxy-D-glucose acetyltransferase | Acetyl-CoA + dTDP-4-amino-4,6-dideoxy-D-galactose => CoA + dTDP-4-acetamido-4,6-dideoxy-D-galactose + H+ | cytosol | 2.3.1.210 | A1YI_RS00925 | -
TDPDRE: DTDP-4-Dehydrorhamnose 3, 5-Epimerase | dTDP-4-dehydro-6-deoxy-alpha-D-glucose(2-) => dTDP-4-dehydro-6-deoxy-L-mannose(2-) | cytosol | 5.1.3.13 | - | -
TECA5S140: myristoyl-lipoteichoic acid synthesis (n=24), linked, N-acetylglucosamine substituted | Myristoyllipoteichoic acid (n=24), linked, unsubstituted + 24 UDP-N-acetyl-alpha-D-glucosamine(2-) <=> 24 H+ + Myristoyllipoteichoic acid (n=24), linked, N-acetyl-D-glucosamine + 24 UDP | cytosol | 2.7.8.- | A1YI_RS00955 | -
TECA5S160: palmitoyl-lipoteichoic acid synthesis (n=24), linked, N-acetylglucosamine substituted | Palmitoyllipoteichoic acid (n=24), linked, unsubstituted + 24 UDP-N-acetyl-alpha-D-glucosamine(2-) <=> 24 H+ + Palmitoyllipoteichoic acid (n=24), linked, N-acetyl-D-glucosamine + 24 UDP | cytosol | 2.7.8.- | A1YI_RS00955 | -
TECA5S180: stearoyl-lipoteichoic acid synthesis (n=24), linked, N-acetylglucosamine substituted | Stearoyllipoteichoic acid (n=24), linked, unsubstituted + 24 UDP-N-acetyl-alpha-D-glucosamine(2-) <=> 24 H+ + Stearoyllipoteichoic acid (n=24), linked, N-acetyl-D-glucosamine + 24 UDP | cytosol | 2.7.8.- | A1YI_RS00955 | -
TECA5SAI15: anteisopentadecanoyl-lipoteichoic acid synthesis (n=24), linked, N-acetylglucosamine substituted | Anteisopentadecanoyllipoteichoic acid (n=24), linked, unsubstituted + 24 UDP-N-acetyl-alpha-D-glucosamine(2-) <=> Anteisopentadecanoyllipoteichoic acid (n=24), linked, N-acetyl-D-glucosamine + 24 H+ + 24 UDP | cytosol | 2.7.8.- | A1YI_RS00955 | -
TECA5SAI17: anteisoheptadecanoyl-lipoteichoic acid synthesis (n=24), linked, N-acetylglucosamine substituted | Anteisoheptadecanoyllipoteichoic acid (n=24), linked, unsubstituted + 24 UDP-N-acetyl-alpha-D-glucosamine(2-) <=> Anteisoheptadecanoyllipoteichoic acid (n=24), linked, N-acetyl-D-glucosamine + 24 H+ + 24 UDP | cytosol | 2.7.8.- | A1YI_RS00955 | -
TECA5SI14: isotetradecanoyl-lipoteichoic acid synthesis (n=24), linked, N-acetylglucosamine substituted | Isotetradecanoyllipoteichoic acid (n=24), linked, unsubstituted + 24 UDP-N-acetyl-alpha-D-glucosamine(2-) <=> 24 H+ + Isotetradecanoyllipoteichoic acid (n=24), linked, N-acetyl-D-glucosamine + 24 UDP | cytosol | 2.7.8.- | A1YI_RS00955 | -
TECA5SI15: isopentadecanoyl-lipoteichoic acid synthesis (n=24), linked, N-acetylglucosamine substituted | Isopentadecanoyllipoteichoic acid (n=24), linked, unsubstituted + 24 UDP-N-acetyl-alpha-D-glucosamine(2-) <=> 24 H+ + Isopentadecanoyllipoteichoic acid (n=24), linked, N-acetyl-D-glucosamine + 24 UDP | cytosol | 2.7.8.- | A1YI_RS00955 | -
TECA5SI16: isohexadecanoyl-lipoteichoic acid synthesis (n=24), linked, N-acetylglucosamine substituted | Isohexadecanoyllipoteichoic acid (n=24), linked, unsubstituted + 24 UDP-N-acetyl-alpha-D-glucosamine(2-) <=> 24 H+ + Isohexadecanoyllipoteichoic acid (n=24), linked, N-acetyl-D-glucosamine + 24 UDP | cytosol | 2.7.8.- | A1YI_RS00955 | -
TECA5SI17: isoheptadecanoyl-lipoteichoic acid synthesis (n=24), linked, N-acetylglucosamine substituted | Isoheptadecanoyllipoteichoic acid (n=24), linked, unsubstituted + 24 UDP-N-acetyl-alpha-D-glucosamine(2-) <=> 24 H+ + Isoheptadecanoyllipoteichoic acid (n=24), linked, N-acetyl-D-glucosamine + 24 UDP | cytosol | 2.7.8.- | A1YI_RS00955 | -
UAPGR: UDP-N-acetylenolpyruvoylglucosamine reductase | H+ + NADPH + UDP-N-acetyl-3-O-(1-carboxyvinyl)-D-glucosamine => NADP+ + UDP-N-acetylmuramate | cytosol | 1.1.1.158 | A1YI_RS23970 or WP_001016698.1 | -
UAMAS: UDP-N-acetylmuramoyl-L-alanine synthetase | L-alanine + ATP + UDP-N-acetylmuramate => ADP + H+ + phosphate + UDP-N-acetylmuramoyl-L-alanine | cytosol | 6.3.2.8 | A1YI_RS21160 or (WP_000044843.1 or WP_000919231.1) | -
UAMAGS: UDP-N-acetylmuramoyl-L-alanyl-D-glutamate synthetase | ATP + D-Glutamate + UDP-N-acetylmuramoyl-L-alanine => ADP + H+ + phosphate + UDP-N-acetylmuramoyl-L-alanyl-D-glutamate | cytosol | 6.3.2.9 | A1YI_RS21175 | -
AMAGLL: UDP-N-acetylmuramoyl-L-alanyl-D-glutamate:L-lysine ligase | ATP + L-lysine + UDP-N-acetylmuramoyl-L-alanyl-D-glutamate <=> ADP + H+ + phosphate + UDP-N-acetylmuramoyl-L-alanyl-alpha-D-glutamyl-L-lysine | cytosol | - | WP_000192748.1 or A1YI_RS05805 | -
UAAGDS: UDP-N-acetylmuramoyl-L-alanyl-D-glutamyl-meso-2,6-diaminopimelate synthetase | meso-2,6-Diaminoheptanedioate + ATP + UDP-N-acetylmuramoyl-L-alanyl-D-glutamate => ADP + H+ + phosphate + UDP-N-acetylmuramoyl-L-alanyl-D-gamma-glutamyl-meso-2,6-diaminopimelate | cytosol | 6.3.2.13 | A1YI_RS21190 | -
UGMDDS: UDP-N-acetylmuramoyl-L-alanyl-D-glutamyl-meso-2,6-diaminopimeloyl-D-alanyl-D-alanine synthetase | D-Alanyl-D-alanine + ATP + UDP-N-acetylmuramoyl-L-alanyl-D-gamma-glutamyl-meso-2,6-diaminopimelate => ADP + H+ + phosphate + UDP-N-acetylmuramoyl-L-alanyl-D-glutamyl-meso-2,6-diaminopimeloyl-D-alanyl-D-alanine | cytosol | 6.3.2.15 | - | -
PAPPT3: phospho-N-acetylmuramoyl-pentapeptide-transferase (meso-2,6-diaminopimelate) | Undecaprenyl phosphate + UDP-N-acetylmuramoyl-L-alanyl-D-glutamyl-meso-2,6-diaminopimeloyl-D-alanyl-D-alanine => Undecaprenyl-diphospho-N-acetylmuramoyl-L-alanyl-D-glutamyl-meso-2,6-diaminopimeloyl-D-alanyl-D-alanine + UMP | cytosol | 2.7.8.13 | WP_000964131.1 or A1YI_RS21180 | -
UAGPT3: UDP-N-acetylglucosamine-N-acetylmuramyl-(pentapeptide)pyrophosphoryl-undecaprenol N-acetylglucosamine transferase | UDP-N-acetyl-alpha-D-glucosamine(2-) + Undecaprenyl-diphospho-N-acetylmuramoyl-L-alanyl-D-glutamyl-meso-2,6-diaminopimeloyl-D-alanyl-D-alanine => H+ + Undecaprenyl-diphospho-N-acetylmuramoyl-(N-acetylglucosamine)-L-ala-D-glu-meso-2,6-diaminopimeloyl-D-ala-D-ala + UDP | cytosol | 2.4.1.227 | A1YI_RS21165 or WP_000016570.1 | -
GLNSP3: glutamine synthetase (uaagmda) | ATP + Ammonium + Undecaprenyl-diphospho-N-acetylmuramoyl-(N-acetylglucosamine)-L-ala-D-glu-meso-2,6-diaminopimeloyl-D-ala-D-ala => ADP + H+ + phosphate + Undecaprenyl-diphospho-N-acetylmuramoyl-(N-acetylglucosamine)-L-alanyl-D-glutaminyl-meso-2,6-diaminopimeloyl-D-alanyl-D-alanine | cytosol | 6.3.1.2 | A1YI_RS00530 | -
PEPGLY: Peptidoglycan subunit synthesis | Peptidoglycan polymer (n-1 subunits) + H+ + Undecaprenyl-diphospho-N-acetylmuramoyl-(N-acetylglucosamine)-L-ala-D-glu-meso-2,6-diaminopimeloyl-D-ala-D-ala => Peptidoglycan polymer (n subunits) + CO2 + Undecaprenyl diphosphate | cytosol | - | A1YI_RS02990 or A1YI_RS20875 | -
UDCPDP: undecaprenyl-diphosphatase | H2O + Undecaprenyl diphosphate => H+ + phosphate + Undecaprenyl phosphate | cytosol | 3.6.1.27 | A1YI_RS04665 or WP_001281927.1 or WP_001295291.1 | -
ACGAMT: UDP-N-acetylglucosamine:undecaprenylphosphate N-acetylglucosamine -1-phosphate transferase | UDP-N-acetyl-alpha-D-glucosamine(2-) + Undecaprenyl phosphate => UMP + Undecaprenyl diphospho N-acetyl-glucosamine | cytosol | 2.7.8.33 | A1YI_RS00955 | -
PAPPT2: phospho-N-acetylmuramoyl-pentapeptide-transferase (gamma-glutamate) | UDP-N-acetylmuramoyl-L-alanyl-gamma-D-glutamyl-L-lysyl-D-alanyl-D-alanine + Undecaprenyl phosphate => Undecaprenyl-diphospho-N-acetylmuramoyl-L-alanyl-gamma-D-glutamyl-L-lysyl-D-alanyl-D-alanine + UMP | cytosol | 2.7.8.13 | A1YI_RS21180 or WP_000964131.1 | -
UAGPT2: UDP-N-acetylglucosamine-N-acetylmuramyl-(pentapeptide)pyrophosphoryl-undecaprenol N-acetylglucosamine transferase | Undecaprenyl-diphospho-N-acetylmuramoyl-L-alanyl-gamma-D-glutamyl-L-lysyl-D-alanyl-D-alanine + UDP-N-acetyl-alpha-D-glucosamine(2-) => H+ + Undecaprenyl-diphospho-N-acetylmuramoyl-(N-acetylglucosamine)-L-alanyl-gamma-D-glutamyl-L-lysyl-D-alanyl-D-alanine + UDP | cytosol | 2.4.1.227 | WP_000016570.1 or A1YI_RS21165 | -
GLNSP2: glutamine synthetase (uaaGgla) | ATP + Ammonium + Undecaprenyl-diphospho-N-acetylmuramoyl-(N-acetylglucosamine)-L-alanyl-gamma-D-glutamyl-L-lysyl-D-alanyl-D-alanine => ADP + H+ + phosphate + Undecaprenyl-diphospho-N-acetylmuramoyl-(N-acetylglucosamine)-L-alanyl-D-isoglutaminyl-L-lysyl-D-alanyl-D-alanine | cytosol | 6.3.1.2 | A1YI_RS00530 | -
UDCPDPS: Undecaprenyl diphosphate synthase | Farnesyl diphosphate + 8 Isopentenyl diphosphate => 8 Diphosphate + Undecaprenyl diphosphate | cytosol | 2.5.1.31 | A1YI_RS20755 | -
URFGTT | 2-Octaprenyl-6-methoxy-1,4-benzoquinone + S-Adenosyl-L-methionine => 2-Octaprenyl-3-methyl-6-methoxy-1,4-benzoquinone + S-Adenosyl-L-homocysteine + H+ | cytosol | 2.1.1.- | 1182716.3.4961_13.peg | -